De Novo Triacylglycerol Biosynthesis TG(20:4(8Z,11Z,14Z,17Z)/22:5(7Z,10Z,13Z,16Z,19Z)/24:0) (SMP0068176, PW069186)

Organism: Mus musculus
Category: Metabolite Pathway / Metabolic

Summary:
A triglyceride (TG, triacylglycerol, TAG, or triacylglyceride) is an ester derived from glycerol and three fatty acids. Triglycerides are the main constituents of body fat in humans and other animals, as well as vegetable fat. They are also present in the blood to enable the bidirectional transference of adipose fat and blood glucose from the liver, and are a major component of human skin oils (Wikipedia). De novo biosynthesis of triglycerides is also known as the phosphatidic acid pathway, and it is mainly associated with the liver and adipose tissue. All membrane-localized enzymes are coloured dark green in the image. First, dihydroxyacetone phosphate (or glycerone phosphate) from glycolysis is used by the cytosolic enzyme glycerol-3-phosphate dehydrogenase [NAD(+)] to synthesize sn-glycerol 3-phosphate. Second, the mitochondrial outer membrane enzyme glycerol-3-phosphate acyltransferase esterifies an acyl-group to the sn-1 position of sn-glycerol 3-phosphate to form 1-acyl-sn-glycerol 3-phosphate (lysophosphatidic acid or LPA). The next three steps are localized to the endoplasmic reticulum membrane. The enzyme 1-acyl-sn-glycerol-3-phosphate acyltransferase converts LPA into phosphatidic acid (1,2-diacyl-sn-glycerol 3-phosphate) by esterifying an acyl-group to the sn-2 position of the glycerol backbone. Next, magnesium-dependent phosphatidate phosphatase catalyzes the conversion of phosphatidic acid into diacylglycerol. Last, the enzyme diacylglycerol O-acyltransferase synthesizes triacylglycerol from diacylglycerol and a fatty acyl-CoA.

Proteins:
Diacylglycerol O-acyltransferase 1 (Dgat1, Q9Z2A7); Glycerol-3-phosphate acyltransferase 1, mitochondrial (Gpam, Q61586); Phosphatidate phosphatase LPIN1 (Lpin1, Q91ZP3); 1-acyl-sn-glycerol-3-phosphate acyltransferase beta (Agpat2, Q8K3K7); Glycerol-3-phosphate dehydrogenase [NAD(+)], cytoplasmic (Gpd1, P13707)

Metabolites:
Clupanodonoyl-CoA; Coenzyme A; DG(20:4(8Z,11Z,14Z,17Z)/22:5(7Z,10Z,13Z,16Z,19Z)/0:0); Dihydroxyacetone phosphate; Eicosatetraenoyl-CoA; Glycerol 3-phosphate; Hydrogen Ion; LPA(20:4(8Z,11Z,14Z,17Z)/0:0); NAD; NADH; PA(20:4(8Z,11Z,14Z,17Z)/22:5(7Z,10Z,13Z,16Z,19Z)); Phosphate; TG(20:4(8Z,11Z,14Z,17Z)/22:5(7Z,10Z,13Z,16Z,19Z)/24:0); Tetracosanoyl-CoA; Water

Reactions:
1. NADH + Dihydroxyacetone phosphate + Hydrogen Ion => NAD + Glycerol 3-phosphate; enzyme: Glycerol-3-phosphate dehydrogenase [NAD(+)], cytoplasmic (Gpd1)
2. Eicosatetraenoyl-CoA + Glycerol 3-phosphate => Coenzyme A + LPA(20:4(8Z,11Z,14Z,17Z)/0:0); enzyme: Glycerol-3-phosphate acyltransferase 1, mitochondrial (Gpam)
3. Transport: LPA(20:4(8Z,11Z,14Z,17Z)/0:0) [Mitochondrial Outer Membrane] => LPA(20:4(8Z,11Z,14Z,17Z)/0:0) [Endoplasmic Reticulum Membrane]
4. Clupanodonoyl-CoA + LPA(20:4(8Z,11Z,14Z,17Z)/0:0) => Coenzyme A + PA(20:4(8Z,11Z,14Z,17Z)/22:5(7Z,10Z,13Z,16Z,19Z)); enzyme: 1-acyl-sn-glycerol-3-phosphate acyltransferase beta (Agpat2)
5. Water + PA(20:4(8Z,11Z,14Z,17Z)/22:5(7Z,10Z,13Z,16Z,19Z)) => DG(20:4(8Z,11Z,14Z,17Z)/22:5(7Z,10Z,13Z,16Z,19Z)/0:0) + Phosphate; enzyme: Phosphatidate phosphatase LPIN1 (Lpin1)
6. Tetracosanoyl-CoA + DG(20:4(8Z,11Z,14Z,17Z)/22:5(7Z,10Z,13Z,16Z,19Z)/0:0) => Coenzyme A + TG(20:4(8Z,11Z,14Z,17Z)/22:5(7Z,10Z,13Z,16Z,19Z)/24:0); enzyme: Diacylglycerol O-acyltransferase 1 (Dgat1)

Linked pathways:
Glycolysis via Dihydroxyacetone phosphate

References:
PMID 8944226, PMID 3027100, PMID 3755721, PMID 3015943, PMID 11792863, PMID 11138012, PMID 16141072